A KEGG organism pathway
Organism: Methanosarcina sp. MTP4 (Prokaryotes > Archaea > Methanobacteriota > Methanosarcina)
Derived from the reference map by orthology, which does not show that the pathway is active here.

## Reaction sequence 1
1. L-Glutamate => N-Acetyl-L-glutamate. Acetyl-CoA + L-Glutamate <=> CoA + N-Acetyl-L-glutamate (R00259, EC 2.3.1.1). Catalysed by amino-acid N-acetyltransferase: MSMTP_3052, MSMTP_0298; glutamate N-acetyltransferase / amino-acid N-acetyltransferase: MSMTP_2387.
2. N-Acetyl-L-glutamate => N-Acetyl-L-glutamate 5-phosphate. ATP + N-Acetyl-L-glutamate <=> ADP + N-Acetyl-L-glutamate 5-phosphate (R02649, EC 2.7.2.8). Catalysed by acetylglutamate kinase: MSMTP_0125.
3. N-Acetyl-L-glutamate 5-phosphate => N-Acetyl-L-glutamate 5-semialdehyde. N-Acetyl-L-glutamate 5-semialdehyde + Orthophosphate + NADP+ <=> N-Acetyl-L-glutamate 5-phosphate + NADPH + H+ (R03443, EC 1.2.1.38). Catalysed by N-acetyl-gamma-glutamyl-phosphate reductase: MSMTP_2389.
4. N-Acetyl-L-glutamate 5-semialdehyde => N-Acetylornithine. N-Acetylornithine + 2-Oxoglutarate <=> N-Acetyl-L-glutamate 5-semialdehyde + L-Glutamate (R02283, EC 2.6.1.11). Catalysed by acetylornithine/N-succinyldiaminopimelate aminotransferase: MSMTP_3151.
5. N-Acetylornithine <=> L-Ornithine. N-Acetylornithine + L-Glutamate <=> L-Ornithine + N-Acetyl-L-glutamate (R02282, EC 2.3.1.35). Catalysed by glutamate N-acetyltransferase / amino-acid N-acetyltransferase: MSMTP_2387.

## Reaction sequence 2
1. Carbamoyl phosphate + L-Ornithine => L-Citrulline. Carbamoyl phosphate + L-Ornithine <=> Orthophosphate + L-Citrulline (R01398, EC 2.1.3.3). Catalysed by ornithine carbamoyltransferase: MSMTP_1149.
2. L-Citrulline + L-Aspartate => N-(L-Arginino)succinate. ATP + L-Citrulline + L-Aspartate <=> AMP + Diphosphate + N-(L-Arginino)succinate (R01954, EC 6.3.4.5). Catalysed by argininosuccinate synthase: MSMTP_1432.
3. N-(L-Arginino)succinate => L-Arginine + Fumarate. N-(L-Arginino)succinate <=> Fumarate + L-Arginine (R01086, EC 4.3.2.1). Catalysed by argininosuccinate lyase: MSMTP_0797.

## Reaction sequence 3 (genes listed for only part of it)
1. Ammonia => L-Glutamine. ATP + L-Glutamate + Ammonia <=> ADP + Orthophosphate + L-Glutamine (R00253, EC 6.3.1.2). Catalysed by glutamine synthetase: MSMTP_0398, MSMTP_1854.
2. L-Glutamine => Carbamoyl phosphate. 2 ATP + L-Glutamine + HCO3- + H2O <=> 2 ADP + Orthophosphate + L-Glutamate + Carbamoyl phosphate (R00575, EC 6.3.5.5). Catalysed by carbamoyl-phosphate synthase large subunit: MSMTP_1433; carbamoyl-phosphate synthase small subunit: MSMTP_1434.
3. Carbamoyl phosphate => L-Citrulline. Reaction R01398 (MSMTP_1149), as in step 1 of reaction sequence 2.
4. L-Citrulline => N-(L-Arginino)succinate. Reaction R01954 (MSMTP_1432), as in step 2 of reaction sequence 2.
5. N-(L-Arginino)succinate => L-Arginine. Reaction R01086 (MSMTP_0797), as in step 3 of reaction sequence 2.
6. L-Arginine => CO2 + Ammonia. Reaction R13308. No gene is listed for this step.

## Further reactions
- L-Glutamate <=> Ammonia. L-Glutamate + NAD+ + H2O <=> 2-Oxoglutarate + Ammonia + NADH + H+ (R00243, EC 1.4.1.3). Catalysed by glutamate dehydrogenase (NAD(P)+): MSMTP_2318, MSMTP_1507.
- L-Glutamate <=> Ammonia. L-Glutamate + NADP+ + H2O <=> 2-Oxoglutarate + Ammonia + NADPH + H+ (R00248, EC 1.4.1.3). Catalysed by glutamate dehydrogenase (NAD(P)+): MSMTP_2318, MSMTP_1507.
- L-Arginine <=> L-Citrulline. L-Arginine + H2O <=> L-Citrulline + Ammonia (R00552, EC 3.5.3.6). Catalysed by arginine deiminase: MSMTP_2650.
- L-Glutamine => Ammonia. L-Glutamine + H2O <=> L-Glutamate + Ammonia (R00256, EC 3.5.1.2, 6.3.5.5). Catalysed by carbamoyl-phosphate synthase large subunit: MSMTP_1433; carbamoyl-phosphate synthase small subunit: MSMTP_1434; phosphoribosylformylglycinamidine synthase subunit PurQ / glutaminase: MSMTP_1389.
- 2-Oxoglutarate => L-Glutamate. L-Aspartate + 2-Oxoglutarate <=> Oxaloacetate + L-Glutamate (R00355, EC 2.6.1.1). Catalysed by aspartate aminotransferase: MSMTP_1090, MSMTP_2179.

The pathway described above: Arginine biosynthesis - Methanosarcina sp. MTP4
KEGG pathway metm00220
Class: Metabolism > Amino acid metabolism

## Modules complete in this genome
- Ornithine biosynthesis, glutamate => ornithine (M00028)
- Arginine biosynthesis, ornithine => arginine (M00844)
